blankName (saracardoso/Metabolic_Models): Miscellaneous
Organism: Homo sapiens
53 reactions and 68 genes.

1. MAR05407, EC 4.2.1.1
   CO2 + H2O → carbonate  (extracellular)
   Genes: CA12 or CA2 or CA9 or CA14 or CA6 or CA1 or NAE1 or CA3 or CA4 or CA7 or CA5B or CA5A or CA8 or CA13
   Evidence: PMID 10938543, 11493685, 12713833, 12747791, 14640555, 17259996, 17504134, 17826101, 7011879, 7672338 Closed in the default model.

2. MAR05409
   carbonate → H+ + HCO3-  (extracellular) Closed in the default model.

3. MAR03955, EC 4.2.1.1
   CO2 + H2O → H+ + HCO3-  (cytosol)
   Genes: CA12 or CA2 or CA9 or CA14 or CA6 or CA1 or NAE1 or CA3 or CA4 or CA7 or CA5B or CA5A or CA8 or CA13 Closed in the default model.

4. MAR08749
   H+ + HCO3- → carbonate  (cytosol) Closed in the default model.

5. MAR03984, EC 1.11.1.6
   2 H2O2 → 2 H2O + O2  (peroxisome)
   Genes: CAT or ABTB2
   Evidence: PMID 12054464, 1657986

6. MAR04201, EC 1.11.1.6, 1.11.1.7
   H2O2 + methanol → formaldehyde + 2 H2O  (cytosol)
   Genes: PRDX6 or EPX or CAT or PXDN or PXDNL or LPO
   Evidence: PMID 12054464 Closed in the default model.

7. MAR04202, EC 1.1.1.244
   methanol + NAD+ → formaldehyde + H+ + NADH  (cytosol)
   Genes: ADHFE1 or ADH6 or PTGR3 or ADH1A or ADH7 or ADH1B or ADH5 or ADH4 or ADH1C Closed in the default model.

8. MAR05127
   NH4+ → H+ + NH3  (cytosol) Closed in the default model.

9. MAR05128
   NH4+ → H+ + NH3  (extracellular) Closed in the default model.

10. MAR05363, EC 3.6.1.25
   H2O + triphosphate → H+ + Pi + PPi  (cytosol)
   Evidence: PMID 11278456

11. MAR05406, EC 4.2.1.1
   CO2 + H2O → carbonate  (cytosol)
   Genes: CA12 or CA2 or CA9 or CA14 or CA6 or CA1 or NAE1 or CA3 or CA4 or CA7 or CA5B or CA5A or CA8 or CA13
   Evidence: PMID 10938543, 11493685, 12713833, 12747791, 14640555, 17259996, 17504134, 17826101, 7011879, 7672338 Closed in the default model.

12. MAR07794
   H2O + PPi → H+ + 2 Pi  (nucleus)
   Genes: LHPP or PPA2 or PRUNE1 or PPA1

13. MAR08617
   H2O + triphosphate → H+ + Pi + PPi  (mitochondria)

14. MAR08750
   H+ + HCO3- → carbonate  (mitochondria) Closed in the default model.

15. MAR08751, EC 4.2.1.1
   CO2 + H2O → carbonate  (mitochondria)
   Genes: CA5B or CA5A Closed in the default model.

16. MAR08752, EC 1.11.1.7, 1.11.1.8, 1.11.2.2
   H2O2 + methanol → formaldehyde + 2 H2O  (lysosome)
   Genes: MPO or TPO or PRDX6 or EPX or LPO Closed in the default model.

17. Thioredoxin (Ubiquinone 10) Reductase (NADPH), EC 1.8.1.9
   H+ + NADPH + ubiquinone → NADP+ + ubiquinol  (cytosol)
   Genes: TXNRD1
   Evidence: PMID 12435734, 8577704, 8999974

18. Thioredoxin (Ubiquinone 10) Reductase (NADH), EC 1.8.1.9
   H+ + NADH + ubiquinone → NAD+ + ubiquinol  (cytosol)
   Genes: TXNRD1
   Evidence: PMID 12435734, 8577704, 8999974

19. Steroyl Coenzyme A, Hydrogen-Donor:Oxygen Oxidoreductase Polyunsaturated Fatty Acid Biosynthesis, EC 1.14.19.1
   2 ferrocytochrome B5 + 2 H+ + O2 + palmitoyl-CoA → 2 ferricytochrome B5 + 2 H2O + palmitoleoyl-CoA  (cytosol)
   Genes: SCD or SCD5
   Evidence: PMID 15907797, 17530838, 18286258

20. Steroyl Coenzyme A, Hydrogen-Donor:Oxygen Oxidoreductase Polyunsaturated Fatty Acid Biosynthesis, EC 1.14.19.1
   2 ferrocytochrome B5 + 2 H+ + O2 + stearoyl-CoA → 2 ferricytochrome B5 + 2 H2O + oleoyl-CoA  (cytosol)
   Genes: SCD or SCD5
   Evidence: PMID 15907797, 17530838, 18286258

21. 2-Amino-4-Hydroxy-6- (Erythro-1, 2, 3-Trihydroxypropyl) Dihydropteridine Triphosphate Phosphohydrolase (Alkaline Optimum), EC 3.1.3.1
   3 H2O + 6-[(1S,2R)-1,2-dihydroxy-3-triphosphooxypropyl]-7,8-dihydropterin → dihydroneopterin + 2 H+ + 3 Pi  (extracellular)
   Genes: ALPL
   Evidence: PMID 1730777 Closed in the default model.

22. 3, 4-Dihydroxymandelaldehyde:NAD+ Oxidoreductase Tyrosine Metabolism, EC 1.2.1.5
   H2O + NAD+ + 3,4-dihydroxymandelaldehyde → 2 H+ + NADH + 3,4-dihydroxymandelate  (mitochondria)
   Genes: ALDH3B1 or ALDH3A1 or ALDH3B2 or ALDH1A3
   Evidence: PMID 10424772, 11958479, 3466164 Closed in the default model.

23. 3, 4-Dihydroxymandelaldehyde:NADP+ Oxidoreductase Tyrosine Metabolism, EC 1.2.1.5
   H2O + NADP+ + 3,4-dihydroxymandelaldehyde → 2 H+ + NADPH + 3,4-dihydroxymandelate  (mitochondria)
   Genes: ALDH3B1 or ALDH3A1 or ALDH3B2 or ALDH1A3
   Evidence: PMID 11790142, 12604221 Closed in the default model.

24. 3-Methoxy-4-Hydroxyphenylacetaldehyde:NAD+ Oxidoreductase Tyrosine Metabolism, EC 1.2.1.5
   H2O + NAD+ + 3-methoxy-4-hydroxyphenylacetaldehyde → 2 H+ + NADH + homovanillate  (mitochondria)
   Genes: ALDH3B1 or ALDH3A1 or ALDH3B2 or ALDH1A3
   Evidence: PMID 17379813, 18621017 Closed in the default model.

25. 3-Methoxy-4-Hydroxyphenylacetaldehyde:NADP+ Oxidoreductase Tyrosine Metabolism, EC 1.2.1.5
   H2O + NADP+ + 3-methoxy-4-hydroxyphenylacetaldehyde → 2 H+ + NADPH + homovanillate  (mitochondria)
   Genes: ALDH3B1 or ALDH3A1 or ALDH3B2 or ALDH1A3
   Evidence: PMID 1898068 Closed in the default model.

26. 3-Methoxy-4-Hydroxyphenylglycolaldehyde:NAD+ Oxidoreductase Tyrosine Metabolism, EC 1.2.1.5
   H2O + NAD+ + 3-methoxy-4-hydroxyphenylglycolaldehyde → 2 H+ + NADH + vanillylmandelate  (mitochondria)
   Genes: ALDH3B1 or ALDH3A1 or ALDH3B2 or ALDH1A3
   Evidence: PMID 17379813, 18621017 Closed in the default model.

27. 3-Methoxy-4-Hydroxyphenylglycolaldehyde:NADP+ Oxidoreductase Tyrosine Metabolism, EC 1.2.1.5
   H2O + NADP+ + 3-methoxy-4-hydroxyphenylglycolaldehyde → 2 H+ + NADPH + vanillylmandelate  (mitochondria)
   Genes: ALDH3B1 or ALDH3A1 or ALDH3B2 or ALDH1A3
   Evidence: PMID 17379813, 18621017 Closed in the default model.

28. Uroporphyrinogen I Carboxy-Lyase, EC 4.1.1.37
   4 H+ + uroporphyrinogen I ⇌ 4 CO2 + coproporphyrinogen I  (extracellular)
   Genes: UROD
   Evidence: PMID 17360334

29. Sterol O-Acyltransferase, EC 2.3.1.26
   cholesterol + (2E)-hexadecenoyl-CoA → cholesterol-ester-palmn + CoA  (endoplasmic reticulum)
   Genes: SOAT1 or SOAT2
   Evidence: PMID 2760547, 7822296, 9242919 Closed in the default model.

30. Glycerol-3-Phosphate 1-O-Acyltransferase, EC 2.3.1.15
   sn-glycerol-3-phosphate + (2E)-hexadecenoyl-CoA → 1-acylglycerol-3P-palmn + CoA  (cytosol)
   Genes: GPAT3 or GPAT4
   Evidence: PMID 12573444, 17170135, 17389595

31. D-Galactosyl-N-Acetyl-D-Galactosaminyl- (N-Acetylneuraminyl)-D- Galactosyl-D-Glucosylceramide Galactohydrolase, EC 3.2.1.23
   H2O + GM1 → galactose + GM2  (extracellular)
   Genes: GLB1
   Evidence: PMID 12133002, 4475632, 5810070

32. Acyl-CoA Oxidase, EC 1.3.3.6
   butyryl-CoA + ubiquinone → crotonyl-CoA + ubiquinol  (mitochondria)
   Genes: ACOX3 or ACOX1
   Evidence: PMID 17603022, 1774065, 3597357, 6240978, 7876265

33. Long-Chain-Acyl Coenzyme A Dehydrogenase, EC 2.3.1.86
   gamma-linolenoyl-CoA + 4 H+ + 2 malonyl-CoA + 2 NADPH + 2 O2 → 4 CO2 + 2 CoA + dihomo-gamma-linolenoyl-CoA + 2 H2O + 2 NADP+  (endoplasmic reticulum) Closed in the default model.

34. Dihydrolipoyl Dehydrogenase, EC 1.8.1.4
   H+ + H2O2 + thiocyanate → H2O + hypothiocyanite  (extracellular)
   Genes: LPO
   Evidence: PMID 11013238, 9665099 Closed in the default model.

35. RE0936E
   H2O + beta-casomorphin → isoleucine + beta-casomorphin (1-6)  (extracellular)
   Genes: ACE2
   Evidence: PMID 10969042, 11815627 Closed in the default model.

36. RE0937E, EC 3.1.6.2
   H2O + neocasomorphin → isoleucine + neocasomorphin (1-5)  (extracellular)
   Genes: ACE2
   Evidence: PMID 10969042, 11815627 Closed in the default model.

37. RE0938E
   H2O + apelin-13 → phenylalanine + apelin-(1-12)  (extracellular)
   Genes: ACE2
   Evidence: PMID 10969042, 11384769, 11815627 Closed in the default model.

38. Peroxidase, EC 1.11.1.7
   3 H2O2 + 2 Cyanosulfurous Acid Anion → 6 H+ + 2 H2O + 2 sulfite + 2 Cyanate  (extracellular)
   Genes: LPO
   Evidence: PMID 11013238

39. 2',3'-Cyclic-Nucleotide 3'-Phosphodiesterase, EC 3.1.4.37
   H2O + 2,3-cyclic-UMP ⇌ H+ + 3-UMP  (extracellular)
   Genes: CNP
   Evidence: PMID 12225906

40. Chymase, EC 3.4.21.39
   2 H2O + kinetensin → leucine + phenylalanine + kinetensin 1-7  (extracellular)
   Genes: CMA1
   Evidence: PMID 1800960 Closed in the default model.

41. Carboxypeptidase A, EC 3.4.17.1
   H2O + kinetensin → leucine + kinetensin 1-8  (extracellular)
   Genes: CPA1 or CPA2 or CPA5 or CPA6
   Evidence: PMID 1800960 Closed in the default model.

42. Carboxypeptidase A, EC 3.4.17.1
   H2O + neuromedin N → leucine + neuromedin N(1-4)  (extracellular)
   Genes: CPA1 or CPA2 or CPA5 or CPA6
   Evidence: PMID 1309362 Closed in the default model.

43. Peptidyl-Dipeptidase A, EC 3.4.15.1
   H2O + N-acetyl-seryl-aspartyl-lysyl-proline → N-acetyl-seryl-aspartate + lysyl-proline  (extracellular)
   Genes: ACE2 or ACE
   Evidence: PMID 11244003 Closed in the default model.

44. Peroxidase, EC 1.11.1.7
   chloride + H+ + H2O2 ⇌ H2O + hypochlorite  (extracellular)
   Genes: LPO
   Evidence: PMID 10753880

45. Peroxidase, EC 1.11.1.7
   H+ + nitrite + hypochlorite ⇌ H2O + nitryl-chloride  (extracellular)
   Genes: LPO
   Evidence: PMID 9450756

46. Beta-Glucuronidase, EC 3.2.1.31
   H2O + gamma-CEHC-glucuronide ⇌ H+ + glucuronate + gamma-carboxyethyl-hydroxychroman  (extracellular)
   Genes: KL
   Evidence: PMID 10191290

47. Beta-Glucuronidase, EC 3.2.1.31
   H2O + alpha-CEHC-glucuronide → H+ + glucuronate + 3-carboxy-alpha-chromanol  (extracellular)
   Genes: KL
   Evidence: PMID 10191290, 10690708, 11087858, 11818531 Closed in the default model.

48. P-Cresol Sulfate Formation from P-Cresol
   PAPS + P-Cresol → PAP + P-Cresol Sulfate  (cytosol)
   Genes: SULT1A1
   Evidence: PMID 19667173, 22306194

49. Oxaloacetate Decarboxylase
   H+ + OAA → CO2 + pyruvate  (cytosol) Closed in the default model.

50. Transport of De-Fuc Form of Pa6, Lysosomal
   de-Fuc form of PA6 (wo peptide linkage) [cytosol] → de-Fuc form of PA6 (wo peptide linkage) [lysosome] Closed in the default model.

51. 2-Deoxyuridine 5-Diphosphate:Oxidized-Thioredoxin 2-Oxidoreductase, EC 1.17.4.1
   dADP + H2O + oxidized thioredoxin → ADP + thioredoxin  (mitochondria)
   Genes: (RRM2B and TXN2 and RRM1 and RRM2) or (RRM2B and TXN and RRM1 and RRM2)
   Evidence: PMID 5553404, 5671058

52. NADPH:Oxidized-Thioredoxin Oxidoreductase, EC 1.8.1.9
   NADP+ + thioredoxin → H+ + NADPH + oxidized thioredoxin  (mitochondria)
   Genes: TXNRD2 or TXNRD1
   Evidence: PMID 5553404, 5671058

53. 2-Deoxyuridine 5-Diphosphate:Oxidized-Thioredoxin 2-Oxidoreductase, EC 1.17.4.1
   dGDP + H2O + oxidized thioredoxin → GDP + thioredoxin  (mitochondria)
   Genes: (RRM2B and TXN2 and RRM1 and RRM2) or (RRM2B and TXN and RRM1 and RRM2)
   Evidence: PMID 5553404, 5671058